Benzoate degradation in an organism or community that the file does not name
Subsystem of 24_shewanella_putrefaciens_gca_900636855 (hariszaf/metabolic_toy_model), a genome-scale metabolic model of an organism or community that the file does not name. It holds 3 reactions and 5 genes.
The model file names no subsystems; reactions are grouped by the subsystem or pathway that their identifiers have in BiGG, VMH, KEGG or MetaCyc, so a group may be only a fragment of its pathway.

- H+ + 4-Carboxymuconolactone -> CO2 + 3-oxoadipate-enol-lactone in the cytosol. 4-Carboxymuconolactone carboxy-lyase (EC 4.1.1.44), encoded by ENSB:Vbbwk_6JqNBc999 or ENSB:eXCNNtswW1N5Qsd.
- H2O + 3-oxoadipate-enol-lactone -> H+ + 3-Oxoadipate in the cytosol. 4-Carboxymethylbut-3-en-4-olide enol-lactonohydrolase (EC 3.1.1.24), encoded by ENSB:IJNLMoM5Ecc8RCA.
- 5 H+ + Succinyl-CoA + 3-Oxoadipate <-> Succinate + 3-Oxoadipyl-CoA in the cytosol. Succinyl-CoA:3-oxoadipate CoA-transferase (EC 2.8.3.6), encoded by ENSB:cIf8jKp1XizEKtC or ENSB:hYwrVwIVmXvGaH4.

Genes: ENSB:cIf8jKp1XizEKtC, ENSB:hYwrVwIVmXvGaH4, ENSB:Vbbwk_6JqNBc999, ENSB:eXCNNtswW1N5Qsd, ENSB:IJNLMoM5Ecc8RCA